De Novo Triacylglycerol Biosynthesis TG(15:0/20:3(8Z,11Z,14Z)/24:1(15Z)) (SMP0073792, PW074808)

Organism: Bos taurus
Category: Metabolic

Steps
1. NADH + Dihydroxyacetone phosphate + Hydrogen Ion => NAD + Glycerol 3-phosphate; catalyst: Glycerol-3-phosphate dehydrogenase [NAD(+)], cytoplasmic (GPD1)
2. Pentadecanoyl-CoA + Glycerol 3-phosphate => Coenzyme A + LPA(15:0/0:0); catalyst: Dihydroxyacetone phosphate acyltransferase (GNPAT)
3. Transport: LPA(15:0/0:0) [Mitochondrial Outer Membrane] => LPA(15:0/0:0) [Endoplasmic Reticulum Membrane]
4. Dihomo-gamma-Linolenoyl-CoA + LPA(15:0/0:0) => Coenzyme A + PA(15:0/20:3(8Z,11Z,14Z)); catalyst: 1-acyl-sn-glycerol-3-phosphate acyltransferase alpha (AGPAT1)
5. PA(15:0/20:3(8Z,11Z,14Z)) + Water => DG(15:0/20:3(8Z,11Z,14Z)/0:0) + Phosphate; catalyst: Lipin 1 (LPIN1)
6. Nervonoyl-CoA + DG(15:0/20:3(8Z,11Z,14Z)/0:0) => TG(15:0/20:3(8Z,11Z,14Z)/24:1(15Z)) + Coenzyme A; catalyst: Diacylglycerol O-acyltransferase 1 (DGAT1)

Linked pathways
Glycolysis via Dihydroxyacetone phosphate

Proteins
Glycerol-3-phosphate dehydrogenase [NAD(+)], cytoplasmic (GPD1, Q5EA88); Dihydroxyacetone phosphate acyltransferase (GNPAT, A4IF87); Lipin 1 (LPIN1, E1BPE8); Diacylglycerol O-acyltransferase 1 (DGAT1, Q8MK44); 1-acyl-sn-glycerol-3-phosphate acyltransferase alpha (AGPAT1, Q95JH2)

Metabolites
Coenzyme A; DG(15:0/20:3(8Z,11Z,14Z)/0:0); Dihomo-gamma-Linolenoyl-CoA; Dihydroxyacetone phosphate; Glycerol 3-phosphate; Hydrogen Ion; LPA(15:0/0:0); NAD; NADH; Nervonoyl-CoA; PA(15:0/20:3(8Z,11Z,14Z)); Pentadecanoyl-CoA; Phosphate; TG(15:0/20:3(8Z,11Z,14Z)/24:1(15Z)); Water

Summary
A triglyceride (TG, triacylglycerol, TAG, or triacylglyceride) is an ester derived from glycerol and three fatty acids. Triglycerides are the main constituents of body fat in humans and other animals, as well as vegetable fat. They are also present in the blood to enable the bidirectional transference of adipose fat and blood glucose from the liver, and are a major component of human skin oils (Wikipedia). De novo biosynthesis of triglycerides is also known as the phosphatidic acid pathway, and it is mainly associated with the liver and adipose tissue. All membrane-localized enzymes are coloured dark green in the image. First, dihydroxyacetone phosphate (or glycerone phosphate) from glycolysis is used by the cytosolic enzyme glycerol-3-phosphate dehydrogenase [NAD(+)] to synthesize sn-glycerol 3-phosphate. Second, the mitochondrial outer membrane enzyme glycerol-3-phosphate acyltransferase esterifies an acyl-group to the sn-1 position of sn-glycerol 3-phosphate to form 1-acyl-sn-glycerol 3-phosphate (lysophosphatidic acid or LPA). The next three steps are localized to the endoplasmic reticulum membrane. The enzyme 1-acyl-sn-glycerol-3-phosphate acyltransferase converts LPA into phosphatidic acid (1,2-diacyl-sn-glycerol 3-phosphate) by esterifying an acyl-group to the sn-2 position of the glycerol backbone. Next, magnesium-dependent phosphatidate phosphatase catalyzes the conversion of phosphatidic acid into diacylglycerol. Last, the enzyme diacylglycerol O-acyltransferase synthesizes triacylglycerol from diacylglycerol and a fatty acyl-CoA.